One subsystem of BV (cumbof/muODE), a genome-scale metabolic model of an organism or community that the file does not name: 4 reactions and 3 genes.

reaction | equation | compartment | EC | gene rule | PMID
ATP:sulfate adenylyltransferase | ATP + Sulfate ⇌ PPi + APS | cytosol | 2.7.7.4 | CP000139_1_426 and CP000139_1_427 | -
ATP:adenylylsulfate 3'-phosphotransferase | ATP + APS → H+ + ADP + 3-phosphoadenylylsulfate | cytosol | 2.7.1.25 | CP000139_1_428 | -
ATP:selenate adenylyltransferase | ATP + Selenate → H+ + PPi + Adenylylselenate | cytosol | 2.7.7.4 | CP000139_1_426 and CP000139_1_427 | -
ATP:adenylylsulfate 3'-phosphotransferase | ATP + Adenylylselenate → H+ + ADP + 3'-Phosphoadenylylselenate | cytosol | 2.7.1.25 | CP000139_1_428 | -

Subsystem: SO4ASSIM-PWY2